One subsystem of Gut microbiome atlas model msp_0078, a genome-scale metabolic model of Prevotella sp. CAG:732 (metagenomic species pangenome msp_0078): 4 reactions.
The model file names no subsystems; reactions are grouped by the subsystem or pathway that their identifiers have in BiGG, VMH, KEGG or MetaCyc, so a group may be only a fragment of its pathway.

1. L-Lysine carboxy-lyase, EC 4.1.1.18
   L-Lysine + H+ -> CO2 + Cadaverine  (cytosol)

2. L-Pipecolate:NAD+ 2-oxidoreductase, EC 1.5.1.1, 1.5.1.21
   NAD + L-Pipecolate <-> NADH + H+ + delta1-Piperideine-2-carboxylate  (cytosol)

3. L-Pipecolate:NADP+ 2-oxidoreductase, EC 1.5.1.1, 1.5.1.21
   NADP + L-Pipecolate <-> NADPH + H+ + delta1-Piperideine-2-carboxylate  (cytosol)

4. 5,10-Methylenetetrahydrofolate:glycine hydroxymethyltransferase, EC 2.1.2.1, 4.1.2.-
   Glycine + 4-Trimethylammoniobutanal <-> 3-Hydroxy-N6,N6,N6-trimethyl-L-lysine  (cytosol)

Subsystem: Lysine degradation